Sphingolipid metabolism in Salmonella enterica subsp enterica serovar Typhimurium str SL1344
Subsystem of AGORA2 Salmonella enterica subsp enterica serovar Typhimurium str SL1344, a genome-scale metabolic model of Salmonella enterica subsp enterica serovar Typhimurium str SL1344, version 2.01. It holds 8 reactions and 6 genes.

- N-Acetyl-D-galactosaminyl-1,4-beta-N-acetylneuraminyl-2,3-alpha-D- galactosyl-1,4-beta-D-glucosylceramide + H2O ⇌ N-acetylneuraminate + GA2 in the cytosol. N-Acetyl-D-galactosaminyl-(N-acetylneuraminyl)-D-galactosyl-D-glucosylceramide Hydrolase, encoded by SL1344_RS19435 or WP_000871560.1.
- beta-D-Galactosyl-1,4-beta-D-glucosylceramide + N-acetylneuraminate ⇌ alpha-N-acetylneuraminosyl-(2->3)-beta-D-galactosyl-(1->4)-beta-D-glucosylceramide(1-) + H2O in the cytosol. (N-Acetylneuraminyl)-D-galactosyl-D-glucosylceramide hydrolase, encoded by WP_000871560.1 or SL1344_RS19435.
- N-acetylneuraminosyl-D-galactosyl-N-acetyl-D-galactosaminyl-(N-acetylneuraminosyl)-D-galactosyl-D-glucosylceramide dianion + H2O → N-acetylneuraminate + ganglioside GM1 in the cytosol. Sialidase, Cytosol (Neu2), encoded by WP_000871560.1 or SL1344_RS19435.
- H+ + Palmitoyl-CoA (n-C16:0CoA) + L-serine → (2S)-1-hydroxy-3-oxooctadecan-2-aminium + CO2 + CoA in the cytosol. Serine C-Palmitoyltransferase (EC 2.3.1.50), encoded by WP_000149714.1.
- N-methylethanolaminium phosphate(1-) + S-Adenosyl-L-methionine ⇌ Phosphodimethylethanolamine + S-Adenosyl-L-homocysteine + 2 H+ in the cytosol. S-Adenosyl-L-Methionine:Methylethanolamine Phosphate N-Methyltransferase (EC 2.1.1.103), encoded by WP_000138962.1.
- Phosphodimethylethanolamine + S-Adenosyl-L-methionine ⇌ S-Adenosyl-L-homocysteine + choline phosphate(1-) in the cytosol. S-Adenosyl-L-Methionine:Phosphodimethylethanolamine N-Methyltransferase (EC 2.1.1.103), encoded by WP_000138962.1.
- H2O + sphingomyelin betaine → choline phosphate(1-) + N-acylsphingosine + H+ in the cytosol. Sphingomyelin Phosphodiesterase (EC 3.1.4.12), encoded by SL1344_RS22600.
- N-acylsphingosine + Phosphatidylcholine → diglyceride + sphingomyelin betaine in the cytosol. Sphingomyelin Synthase (Homo Sapiens), encoded by WP_000458893.1.